Cholesterol metabolism in Listeria grayi DSM 20601
Subsystem of AGORA 1.03 Listeria grayi DSM 20601, a genome-scale metabolic model of Listeria grayi DSM 20601. It holds 4 reactions and 4 genes.

1. Dimethylallyltranstransferase (DMATT), EC 2.5.1.1
   Dimethylallyl diphosphate + Isopentenyl diphosphate → Geranyl diphosphate + Diphosphate  (cytosol)

2. Geranyltranstransferase (GRTT), EC 2.5.1.10
   Geranyl diphosphate + Isopentenyl diphosphate → Farnesyl diphosphate + Diphosphate  (cytosol)

3. Farnesyltranstransferase (FRTT), EC 2.5.1.29
   Farnesyl diphosphate + Isopentenyl diphosphate → 2-trans,6-trans,10-trans-geranylgeranyl diphosphate(3-) + Diphosphate  (cytosol)
   Genes: (525367.9.peg.1712 and 525367.9.peg.1714) or (525367.9.peg.1839 and 525367.9.peg.1840)

4. (R)-Mevalonate:NADP+ Oxidoreductase (Coa Acylating) (r0488)
   CoA + (R)-mevalonate + 2 NADP+ ⇌ 2 H+ + Hydroxymethylglutaryl-CoA + 2 NADPH  (cytosol)

Genes: 525367.9.peg.1712, 525367.9.peg.1714, 525367.9.peg.1839, 525367.9.peg.1840